One subsystem of KBase model GCF_000504125.1, a genome-scale metabolic model of Enterococcus mundtii QU 25: 65 reactions and 61 genes.
The model file names no subsystems; reactions are grouped by the subsystem or pathway that their identifiers have in BiGG, VMH, KEGG or MetaCyc, so a group may be only a fragment of its pathway.

1. ADNt2r
   H+ [extracellular space] + Adenosine [extracellular space] ⇌ H+ [cytosol] + Adenosine [cytosol]
   Genes: EMQU_RS07005

2. L-methionine R-oxide transport via ABC system
   H2O [cytosol] + ATP [cytosol] + L-methionine R-oxide [extracellular space] → ADP [cytosol] + Phosphate [cytosol] + H+ [cytosol] + L-methionine R-oxide [cytosol]
   Genes: EMQU_RS10510 and EMQU_RS11250 and EMQU_RS00170 and EMQU_RS10515 and EMQU_RS00175 and EMQU_RS11255

3. Lead (Pb+2) ABC transporter
   H2O [cytosol] + ATP [cytosol] + Pb [cytosol] → ADP [cytosol] + Phosphate [cytosol] + H+ [cytosol] + Pb [extracellular space]
   Genes: EMQU_RS04835 and EMQU_RS09210 and EMQU_RS09235 and EMQU_RS09205

4. oligopeptide-transporting ATPase, EC 3.6.3.23, 3.A.1.5.-
   H2O [cytosol] + ATP [cytosol] + L-alanylglycine [extracellular space] → ADP [cytosol] + Phosphate [cytosol] + H+ [cytosol] + L-alanylglycine [cytosol]
   Genes: (EMQU_RS00610 and EMQU_RS03050) or (EMQU_RS00620 and EMQU_RS03040) or (EMQU_RS00605 and EMQU_RS03045) or (EMQU_RS03085 and EMQU_RS00625 and EMQU_RS03025)

5. deoxyuridine transport in via proton symport
   H+ [extracellular space] + Deoxyuridine [extracellular space] ⇌ H+ [cytosol] + Deoxyuridine [cytosol]
   Genes: EMQU_RS07005

6. Dipeptide transport via ABC system (ala-thr), EC 3.A.1.5.-
   H2O [cytosol] + ATP [cytosol] + ala-L-Thr-L [extracellular space] → ADP [cytosol] + Phosphate [cytosol] + H+ [cytosol] + ala-L-Thr-L [cytosol]
   Genes: (EMQU_RS00610 and EMQU_RS03050) or (EMQU_RS00620 and EMQU_RS03040) or (EMQU_RS00605 and EMQU_RS03045) or (EMQU_RS03085 and EMQU_RS00625 and EMQU_RS03025)

7. Dipeptide transport via ABC system (ala-glu), EC 3.A.1.5.-
   H2O [cytosol] + ATP [cytosol] + ala-L-glu-L [extracellular space] → ADP [cytosol] + Phosphate [cytosol] + H+ [cytosol] + ala-L-glu-L [cytosol]
   Genes: (EMQU_RS00610 and EMQU_RS03050) or (EMQU_RS00620 and EMQU_RS03040) or (EMQU_RS03045 and EMQU_RS00605) or (EMQU_RS03085 and EMQU_RS00625 and EMQU_RS03025)

8. salicin transport via PEP:Pyr PTS
   Phosphoenolpyruvate [cytosol] + Salicin [extracellular space] ⇌ Pyruvate [cytosol] + Salicin-6P [cytosol]
   Genes: EMQU_RS10670 and EMQU_RS01470 and EMQU_RS09425 and EMQU_RS04660 and EMQU_RS02560

9. Lactose transport via PEP:Pyr PTS
   Phosphoenolpyruvate [cytosol] + LACT [extracellular space] ⇌ Pyruvate [cytosol] + Lactose-6-phosphate [cytosol]
   Genes: EMQU_RS08080 or EMQU_RS08085 or EMQU_RS08080

10. INSt2r
   H+ [extracellular space] + Inosine [extracellular space] ⇌ H+ [cytosol] + Inosine [cytosol]
   Genes: EMQU_RS07005

11. Transport of cytidine, extracellular
   H+ [extracellular space] + Cytidine [extracellular space] ⇌ H+ [cytosol] + Cytidine [cytosol]
   Genes: EMQU_RS07005

12. Transport of thymidine, extracellular
   H+ [extracellular space] + Thymidine [extracellular space] ⇌ H+ [cytosol] + Thymidine [cytosol]
   Genes: EMQU_RS07005

13. Branched chain amino acid:H+ symporter (Leucine)
   H+ [extracellular space] + L-Leucine [extracellular space] ⇌ H+ [cytosol] + L-Leucine [cytosol]
   Genes: EMQU_RS00855

14. oligopeptide-transporting ATPase, EC 3.6.3.23, 3.A.1.5.-
   H2O [cytosol] + ATP [cytosol] + Cys-Gly [extracellular space] → ADP [cytosol] + Phosphate [cytosol] + H+ [cytosol] + Cys-Gly [cytosol]
   Genes: (EMQU_RS00610 and EMQU_RS03050) or (EMQU_RS00620 and EMQU_RS03040) or (EMQU_RS03045 and EMQU_RS00605) or (EMQU_RS03085 and EMQU_RS00625 and EMQU_RS03025)

15. oligopeptide-transporting ATPase, EC 3.6.3.23, 3.A.1.5.-
   H2O [cytosol] + ATP [cytosol] + Gly-Met [extracellular space] → ADP [cytosol] + Phosphate [cytosol] + H+ [cytosol] + Gly-Met [cytosol]
   Genes: (EMQU_RS00610 and EMQU_RS03050) or (EMQU_RS00620 and EMQU_RS03040) or (EMQU_RS03045 and EMQU_RS00605) or (EMQU_RS03085 and EMQU_RS00625 and EMQU_RS03025)

16. Transport of deoxyadenosine, extracellular
   H+ [extracellular space] + Deoxyadenosine [extracellular space] ⇌ H+ [cytosol] + Deoxyadenosine [cytosol]
   Genes: EMQU_RS07005

17. Choline ABC transport
   H2O [cytosol] + ATP [cytosol] + Choline sulfate [extracellular space] → ADP [cytosol] + Phosphate [cytosol] + H+ [cytosol] + Choline sulfate [cytosol]
   Genes: EMQU_RS01060 and EMQU_RS01055 and EMQU_RS01070 and EMQU_RS01065

18. oligopeptide-transporting ATPase, EC 3.6.3.23, 3.A.1.5.-
   H2O [cytosol] + ATP [cytosol] + ala-L-asp-L [extracellular space] → ADP [cytosol] + Phosphate [cytosol] + H+ [cytosol] + ala-L-asp-L [cytosol]
   Genes: (EMQU_RS00610 and EMQU_RS03050) or (EMQU_RS00620 and EMQU_RS03040) or (EMQU_RS00605 and EMQU_RS03045) or (EMQU_RS03085 and EMQU_RS00625 and EMQU_RS03025)

19. Transport of deoxycytidine, extracellular
   H+ [extracellular space] + Deoxycytidine [extracellular space] ⇌ H+ [cytosol] + Deoxycytidine [cytosol]
   Genes: EMQU_RS07005

20. Branched chain amino acid:H+ symporter (Isoleucine)
   H+ [extracellular space] + L-Isoleucine [extracellular space] ⇌ H+ [cytosol] + L-Isoleucine [cytosol]
   Genes: EMQU_RS00855

21. Gly-Phe ABC transporters, EC 3.A.1.5.-
   H2O [cytosol] + ATP [cytosol] + Gly-Phe [extracellular space] → ADP [cytosol] + Phosphate [cytosol] + H+ [cytosol] + Gly-Phe [cytosol]
   Genes: (EMQU_RS00610 and EMQU_RS03050) or (EMQU_RS00620 and EMQU_RS03040) or (EMQU_RS03045 and EMQU_RS00605) or (EMQU_RS03085 and EMQU_RS00625 and EMQU_RS03025)

22. SERt2, EC 2.A.42.-.-
   L-Serine [extracellular space] + H+ [extracellular space] ⇌ L-Serine [cytosol] + H+ [cytosol]
   Genes: EMQU_RS15960

23. ferrichrome transport via ABC system
   H2O [cytosol] + ATP [cytosol] + Ferrichrome [extracellular space] → ADP [cytosol] + Phosphate [cytosol] + H+ [cytosol] + Ferrichrome [cytosol]
   Genes: EMQU_RS00700 and EMQU_RS00685 and EMQU_RS00695 and EMQU_RS00690

24. Butyro-betaine ABC transport
   H2O [cytosol] + ATP [cytosol] + Butyro-betaine [extracellular space] → ADP [cytosol] + Phosphate [cytosol] + H+ [cytosol] + Butyro-betaine [cytosol]
   Genes: EMQU_RS11880 and EMQU_RS11875

25. Gly-Cys ABC transporters, EC 3.A.1.5.-
   H2O [cytosol] + ATP [cytosol] + Gly-Cys [extracellular space] → ADP [cytosol] + Phosphate [cytosol] + H+ [cytosol] + Gly-Cys [cytosol]
   Genes: (EMQU_RS00610 and EMQU_RS03050) or (EMQU_RS00620 and EMQU_RS03040) or (EMQU_RS00605 and EMQU_RS03045) or (EMQU_RS03085 and EMQU_RS00625 and EMQU_RS03025)

26. deoxyguanosine transport in via proton symport
   H+ [extracellular space] + Deoxyguanosine [extracellular space] ⇌ H+ [cytosol] + Deoxyguanosine [cytosol]
   Genes: EMQU_RS07005

27. Xanthine ion-coupled transport, EC 2.A.40.-.-
   H+ [extracellular space] + XAN [extracellular space] ⇌ H+ [cytosol] + XAN [cytosol]
   Genes: EMQU_RS05755

28. oligopeptide-transporting ATPase, EC 3.6.3.23, 3.A.1.5.-
   H2O [cytosol] + ATP [cytosol] + Gly-Gln [extracellular space] → ADP [cytosol] + Phosphate [cytosol] + H+ [cytosol] + Gly-Gln [cytosol]
   Genes: (EMQU_RS00610 and EMQU_RS03050) or (EMQU_RS00620 and EMQU_RS03040) or (EMQU_RS03045 and EMQU_RS00605) or (EMQU_RS03085 and EMQU_RS00625 and EMQU_RS03025)

29. riboflavin transport in via proton symport
   H+ [extracellular space] + Riboflavin [extracellular space] ⇌ H+ [cytosol] + Riboflavin [cytosol]
   Genes: EMQU_RS05310

30. deoxyinosine transport in via proton symport
   H+ [extracellular space] + Deoxyinosine [extracellular space] ⇌ H+ [cytosol] + Deoxyinosine [cytosol]
   Genes: EMQU_RS07005

31. ATP phosphohydrolase (vitamin B12-importing), EC 3.6.3.33
   H2O [cytosol] + ATP [cytosol] + Vitamin B12r [extracellular space] → ADP [cytosol] + Phosphate [cytosol] + H+ [cytosol] + Vitamin B12r [cytosol]
   Genes: EMQU_RS10860 and EMQU_RS10875 and EMQU_RS10870

32. monosaccharide-transporting ATPase, EC 3.6.3.17
   H2O [cytosol] + ATP [cytosol] + Thyminose [extracellular space] → ADP [cytosol] + Phosphate [cytosol] + H+ [cytosol] + Thyminose [cytosol]
   Genes: EMQU_RS13745 and EMQU_RS13755 and EMQU_RS11585

33. Gly-Try ABC transporters, EC 3.A.1.5.-
   H2O [cytosol] + ATP [cytosol] + Gly-Tyr [extracellular space] → ADP [cytosol] + Phosphate [cytosol] + H+ [cytosol] + Gly-Tyr [cytosol]
   Genes: (EMQU_RS00610 and EMQU_RS03050) or (EMQU_RS00620 and EMQU_RS03040) or (EMQU_RS03045 and EMQU_RS00605) or (EMQU_RS03085 and EMQU_RS00625 and EMQU_RS03025)

34. Proton sodium antiport
   H+ [cytosol] + Na+ [extracellular space] ⇌ H+ [extracellular space] + Na+ [cytosol]
   Genes: (EMQU_RS05410 and EMQU_RS07195) or (EMQU_RS05410 and EMQU_RS07195)

35. cobalt transport in/out via permease (no H+)
   Co2+ [cytosol] ⇌ Co2+ [extracellular space]
   Genes: EMQU_RS04140

36. arsenobetaine transport in via ABC system
   H2O [cytosol] + ATP [cytosol] + ARSENOBETAINE [extracellular space] → ADP [cytosol] + Phosphate [cytosol] + H+ [cytosol] + ARSENOBETAINE [cytosol]
   Genes: EMQU_RS11880 and EMQU_RS11875

37. L-methionine S-oxide transport via ABC system
   H2O [cytosol] + ATP [cytosol] + L-Methionine S-oxide [extracellular space] → ADP [cytosol] + Phosphate [cytosol] + H+ [cytosol] + L-Methionine S-oxide [cytosol]
   Genes: EMQU_RS10510 and EMQU_RS11250 and EMQU_RS00170 and EMQU_RS10515 and EMQU_RS00175 and EMQU_RS11255

38. chlorideion transport out via diffusion
   Cl- [cytosol] ⇌ Cl- [extracellular space]
   Genes: EMQU_RS09305

39. oligopeptide-transporting ATPase, EC 3.6.3.23, 3.A.1.5.-
   H2O [cytosol] + ATP [cytosol] + Ala-Leu [extracellular space] → ADP [cytosol] + Phosphate [cytosol] + H+ [cytosol] + Ala-Leu [cytosol]
   Genes: (EMQU_RS00610 and EMQU_RS03050) or (EMQU_RS00620 and EMQU_RS03040) or (EMQU_RS00605 and EMQU_RS03045) or (EMQU_RS03085 and EMQU_RS00625 and EMQU_RS03025)

40. ethanolamine transport in/out via proton symport, EC 2.A.3.5.-
   H+ [extracellular space] + Aminoethanol [extracellular space] ⇌ H+ [cytosol] + Aminoethanol [cytosol]
   Genes: EMQU_RS10735

41. oligopeptide-transporting ATPase, EC 3.6.3.23
   H2O [cytosol] + ATP [cytosol] + gly-asp-L [extracellular space] → ADP [cytosol] + Phosphate [cytosol] + H+ [cytosol] + gly-asp-L [cytosol]
   Genes: (EMQU_RS00610 and EMQU_RS03050) or (EMQU_RS00620 and EMQU_RS03040) or (EMQU_RS00605 and EMQU_RS03045) or (EMQU_RS03085 and EMQU_RS00625 and EMQU_RS03025)

42. Hypoxanthine ion-coupled transport
   H+ [extracellular space] + HYXN [extracellular space] ⇌ H+ [cytosol] + HYXN [cytosol]
   Genes: EMQU_RS04875 and EMQU_RS01660

43. Dipeptide transport via ABC system (gly-pro-L), EC 3.A.1.5.-
   H2O [cytosol] + ATP [cytosol] + gly-pro-L [extracellular space] → ADP [cytosol] + Phosphate [cytosol] + H+ [cytosol] + gly-pro-L [cytosol]
   Genes: (EMQU_RS00610 and EMQU_RS03050) or (EMQU_RS00620 and EMQU_RS03040) or (EMQU_RS00605 and EMQU_RS03045) or (EMQU_RS03085 and EMQU_RS00625 and EMQU_RS03025)

44. sulfate transport in via proton symport, EC 2.A.53.-.-
   Sulfate [extracellular space] + H+ [extracellular space] ⇌ Sulfate [cytosol] + H+ [cytosol]
   Genes: EMQU_RS04005

45. D-ribose transport out via ABC system, EC 3.A.1.2.-
   H2O [cytosol] + ATP [cytosol] + D-Ribose [cytosol] → ADP [cytosol] + Phosphate [cytosol] + H+ [cytosol] + D-Ribose [extracellular space]
   Genes: EMQU_RS11585 and EMQU_RS13755 and EMQU_RS13745

46. Gly-Leu ABC transporters, EC 3.A.1.5.-
   H2O [cytosol] + ATP [cytosol] + Gly-Leu [extracellular space] → ADP [cytosol] + Phosphate [cytosol] + H+ [cytosol] + Gly-Leu [cytosol]
   Genes: (EMQU_RS00610 and EMQU_RS03050) or (EMQU_RS00620 and EMQU_RS03040) or (EMQU_RS03045 and EMQU_RS00605) or (EMQU_RS03085 and EMQU_RS00625 and EMQU_RS03025)

47. Biotin ABC transporter
   H2O [cytosol] + ATP [cytosol] + BIOT [extracellular space] → ADP [cytosol] + Phosphate [cytosol] + H+ [cytosol] + BIOT [cytosol]
   Genes: EMQU_RS00750

48. ABC-type manganese permease complex, EC 3.6.3.35, 3.A.1.15.-, 7.2.2.c
   H2O [cytosol] + ATP [cytosol] + Mn2+ [extracellular space] → ADP [cytosol] + Phosphate [cytosol] + Mn2+ [cytosol] + H+ [cytosol]
   Genes: EMQU_RS02735 and EMQU_RS02740 and EMQU_RS02730

49. O2 transport via diffusion
   O2 [extracellular space] ⇌ O2 [cytosol]

50. Vitamin ABC transport
   H2O [cytosol] + ATP [cytosol] + Vitamin B12 [extracellular space] → ADP [cytosol] + Phosphate [cytosol] + H+ [cytosol] + Vitamin B12 [cytosol]
   Genes: EMQU_RS10860 and EMQU_RS10875 and EMQU_RS10870

51. choline transport via proton symport
   H+ [extracellular space] + Choline [extracellular space] ⇌ H+ [cytosol] + Choline [cytosol]
   Genes: EMQU_RS11485

52. Dipeptide transport via ABC system (gly-glu)
   H2O [cytosol] + ATP [cytosol] + gly-glu-L [extracellular space] → ADP [cytosol] + Phosphate [cytosol] + H+ [cytosol] + gly-glu-L [cytosol]
   Genes: (EMQU_RS00610 and EMQU_RS03050) or (EMQU_RS00620 and EMQU_RS03040) or (EMQU_RS03045 and EMQU_RS00605) or (EMQU_RS03085 and EMQU_RS00625 and EMQU_RS03025)

53. L-valine transport in via proton symport
   H+ [extracellular space] + L-Valine [extracellular space] ⇌ H+ [cytosol] + L-Valine [cytosol]
   Genes: EMQU_RS00855

54. oligopeptide-transporting ATPase, EC 3.6.3.23, 3.A.1.5.-
   H2O [cytosol] + ATP [cytosol] + Ala-Gln [extracellular space] → ADP [cytosol] + Phosphate [cytosol] + H+ [cytosol] + Ala-Gln [cytosol]
   Genes: (EMQU_RS00610 and EMQU_RS03050) or (EMQU_RS00620 and EMQU_RS03040) or (EMQU_RS03045 and EMQU_RS00605) or (EMQU_RS03085 and EMQU_RS00625 and EMQU_RS03025)

55. Uracil permease, EC 2.A.40.-.-
   H+ [extracellular space] + Uracil [extracellular space] ⇌ H+ [cytosol] + Uracil [cytosol]
   Genes: EMQU_RS06615

56. Dipeptide transport via ABC system (met-ala), EC 3.A.1.5.-
   H2O [cytosol] + ATP [cytosol] + met-L-ala-L [extracellular space] → ADP [cytosol] + Phosphate [cytosol] + H+ [cytosol] + met-L-ala-L [cytosol]
   Genes: (EMQU_RS00610 and EMQU_RS03050) or (EMQU_RS00620 and EMQU_RS03040) or (EMQU_RS00605 and EMQU_RS03045) or (EMQU_RS03085 and EMQU_RS00625 and EMQU_RS03025)

57. Dipeptide transport via ABC system (gly-asn), EC 3.A.1.5.-
   H2O [cytosol] + ATP [cytosol] + gly-asn-L [extracellular space] → ADP [cytosol] + Phosphate [cytosol] + H+ [cytosol] + gly-asn-L [cytosol]
   Genes: (EMQU_RS00610 and EMQU_RS03050) or (EMQU_RS00620 and EMQU_RS03040) or (EMQU_RS00605 and EMQU_RS03045) or (EMQU_RS03085 and EMQU_RS00625 and EMQU_RS03025)

58. oligopeptide-transporting ATPase, EC 3.6.3.23, 3.A.1.5.-
   H2O [cytosol] + ATP [cytosol] + Ala-His [extracellular space] → ADP [cytosol] + Phosphate [cytosol] + H+ [cytosol] + Ala-His [cytosol]
   Genes: (EMQU_RS00610 and EMQU_RS03050) or (EMQU_RS00620 and EMQU_RS03040) or (EMQU_RS00605 and EMQU_RS03045) or (EMQU_RS03085 and EMQU_RS00625 and EMQU_RS03025)

59. CO2 transporter via diffusion
   CO2 [extracellular space] ⇌ CO2 [cytosol]

60. transport of 4-hydroxybenzyl alcohol [extraorganism-cytosol](passive)
   4-Hydroxy-benzylalcohol [cytosol] → 4-Hydroxy-benzylalcohol [extracellular space]

61. Ammonia transport via diffusion
   NH3 [extracellular space] → NH3 [cytosol]

62. Copper transport via ABC system
   H2O [cytosol] + ATP [cytosol] + Cu2+ [extracellular space] → ADP [cytosol] + Phosphate [cytosol] + Cu2+ [cytosol] + H+ [cytosol]
   Genes: EMQU_RS04835 and EMQU_RS09210 and EMQU_RS09205 and EMQU_RS09235

63. Copper-transporting ATPase, EC 3.6.3.-, 3.6.3.4, 3.A.3.-.-
   H2O [cytosol] + ATP [cytosol] + Cu2+ [cytosol] → ADP [cytosol] + Phosphate [cytosol] + Cu2+ [extracellular space] + H+ [cytosol]
   Genes: EMQU_RS04835 and EMQU_RS09210 and EMQU_RS09205 and EMQU_RS09235

64. Mg2+-importing ATPase, EC 3.6.3.2, 7.2.2.m
   H2O [cytosol] + ATP [cytosol] + Mg [extracellular space] → ADP [cytosol] + Phosphate [cytosol] + H+ [cytosol] + Mg [cytosol]

65. magnesium transport in/out via permease (no H+), EC 1.A.35.-.-
   Mg [cytosol] ⇌ Mg [extracellular space]
   Genes: EMQU_RS04140

Subsystem: Transport